Chloroalkane and chloroalkene degradation - Paenibacillus sp. FSL R7-0331
KEGG pathway paee00625
Organism: Paenibacillus sp. FSL R7-0331 (Prokaryotes > Bacteria > Bacilli > Paenibacillus)
Derived from the reference map by orthology, which does not show that the pathway is active here.
Class: Metabolism > Xenobiotics biodegradation and metabolism

[Reactions]
1,2-Dichloroethane => 2-Chloroethanol. 1,2-Dichloroethane + H2O <=> 2-Chloroethanol + Hydrochloric acid (R05284, EC 3.8.1.5). Catalysed by haloalkane dehalogenase: R70331_19435.
Chloroacetaldehyde => Chloroacetic acid. Chloroacetaldehyde + NAD+ + H2O <=> Chloroacetic acid + NADH + H+ (R05286, EC 1.2.1.3). Catalysed by aldehyde dehydrogenase (NAD+): R70331_26860.
Chloroacetic acid => Glycolate. Chloroacetic acid + H2O <=> Glycolate + Hydrochloric acid (R05287, EC 3.8.1.2). Catalysed by 2-haloacid dehalogenase: R70331_04465.
trans-1,3-Dichloropropene => trans-3-Chloro-2-propene-1-ol. trans-1,3-Dichloropropene + H2O <=> trans-3-Chloro-2-propene-1-ol + Hydrochloric acid (R05367, EC 3.8.1.5). Catalysed by haloalkane dehalogenase: R70331_19435.
trans-3-Chloro-2-propene-1-ol => trans-3-Chloroallyl aldehyde. trans-3-Chloro-2-propene-1-ol + NAD+ <=> trans-3-Chloroallyl aldehyde + NADH + H+ (R05233, EC 1.1.1.1). Catalysed by acetaldehyde dehydrogenase / alcohol dehydrogenase: R70331_21575.
trans-3-Chloroallyl aldehyde => trans-3-Chloroacrylic acid. trans-3-Chloroallyl aldehyde + H2O <=> trans-3-Chloroacrylic acid + 2 H+ (R05237, EC 1.2.1.3). Catalysed by aldehyde dehydrogenase (NAD+): R70331_26860.
cis-1,3-Dichloropropene => cis-3-Chloro-2-propene-1-ol. cis-1,3-Dichloropropene + H2O <=> cis-3-Chloro-2-propene-1-ol + Hydrochloric acid (R05368, EC 3.8.1.5). Catalysed by haloalkane dehalogenase: R70331_19435.
cis-3-Chloro-2-propene-1-ol => cis-3-Chloroallyl aldehyde. cis-3-Chloro-2-propene-1-ol + NAD+ <=> cis-3-Chloroallyl aldehyde + NADH + H+ (R05234, EC 1.1.1.1). Catalysed by acetaldehyde dehydrogenase / alcohol dehydrogenase: R70331_21575.
cis-3-Chloroallyl aldehyde => cis-3-Chloroacrylic acid. cis-3-Chloroallyl aldehyde + H2O <=> cis-3-Chloroacrylic acid + 2 H+ (R05238, EC 1.2.1.3). Catalysed by aldehyde dehydrogenase (NAD+): R70331_26860.
Acetylene => Ethylene. Acetylene + Reduced ferredoxin + 2 H+ + ATP + H2O <=> Ethylene + Oxidized ferredoxin + ADP + Orthophosphate (R05496, EC 1.18.6.1). Catalysed by nitrogenase molybdenum-iron protein alpha chain: R70331_25245; nitrogenase iron protein NifH: nifH (R70331_25250); nitrogenase molybdenum-iron protein beta chain: R70331_25240.
